finalNodulatedPlant_amide (diCenzo-Lab/011_2023_Soybean_FBA): Reactions with no subsystem (part 4 of 10)
Organism: an organism or community that the file does not name
1374 reactions and 5135 genes.

364. Root R GLUTDECARBOX-RXN c (Root_MNXR95942_c)
   Root_GLT + Root_PROTON -> Root_4-AMINO-BUTYRATE + Root_CARBON-DIOXIDE  (cytosol)
   Genes: Root_GN7V-47392 or Root_GN7V-49994 or Root_GN7V-51444 or Root_GN7V-55649 or Root_GN7V-57198 or Root_GN7V-57590 or Root_GN7V-59891 or Root_GN7V-60531 or Root_GN7V-62013 or Root_GN7V-63409

365. Root R GLYC3PDEHYDROGBIOSYN-RXN c (Root_MNXR115935_c)
   Root_DIHYDROXY-ACETONE-PHOSPHATE + Root_NADPH + Root_PROTON -> Root_GLYCEROL-3P + Root_NADP  (cytosol)

366. Root R MALIC-NADP-RXN c (Root_MNXR101443_c)
   Root_MAL + Root_NADP -> Root_CARBON-DIOXIDE + Root_NADPH + Root_PYRUVATE  (cytosol)
   Genes: Root_GN7V-66052 or Root_GN7V-42245 or Root_GN7V-44256 or Root_GN7V-51054 or Root_GN7V-52713 or Root_GN7V-53121 or Root_GN7V-54579 or Root_GN7V-54855 or Root_GN7V-56733 or Root_GN7V-57208 or Root_GN7V-57420 or Root_GN7V-58296 or Root_GN7V-62030 or Root_GN7V-63610

367. Root R ALANINE-AMINOTRANSFERASE-RXN c (Root_MNXR95698_c)
   Root_2-KETOGLUTARATE + Root_L-ALPHA-ALANINE <-> Root_GLT + Root_PYRUVATE  (cytosol)
   Genes: Root_GN7V-46060 or Root_GN7V-51425 or Root_GN7V-59124 or Root_GN7V-53081 or Root_GN7V-64082 or Root_GN7V-42853

368. Root R RXN-6161 c (Root_MNXR103379_c)
   Root_PROTON + Root_PYRUVATE -> Root_ACETALD + Root_CARBON-DIOXIDE  (cytosol)

369. Root R RXN0-3962 c (Root_MNXR95750_c)
   Root_ACETALD + Root_NADP + Root_WATER -> Root_ACET + Root_NADPH + 2 Root_PROTON  (cytosol)

370. Root R GLYCEROL-KIN-RXN c (Root_MNXR100348_c)
   Root_ATP + Root_GLYCEROL <-> Root_ADP + Root_GLYCEROL-3P + Root_PROTON  (cytosol)
   Genes: Root_GN7V-66276 or Root_GN7V-41334 or Root_GN7V-47360 or Root_GN7V-63786

371. Root R GLYCINE--TRNA-LIGASE-RXN c (Root_MNXR115938_c)
   Root_ATP + Root_GLY-tRNAs + Root_GLY + Root_PROTON -> Root_AMP + Root_Charged-GLY-tRNAs + Root_PPI  (cytosol)
   Genes: Root_GN7V-50397 or Root_GN7V-50708 or Root_GN7V-51187 or Root_GN7V-58389 or Root_GN7V-62933

372. Root R HISTIDINE--TRNA-LIGASE-RXN c (Root_MNXR115961_c)
   Root_ATP + Root_HIS-tRNAs + Root_HIS + Root_PROTON -> Root_AMP + Root_Charged-HIS-tRNAs + Root_PPI  (cytosol)
   Genes: Root_GN7V-66765 or Root_GN7V-43783 or Root_GN7V-44759 or Root_GN7V-53710 or Root_GN7V-60252

373. Root R ISOLEUCINE--TRNA-LIGASE-RXN c (Root_MNXR115986_c)
   Root_ATP + Root_ILE-tRNAs + Root_ILE + Root_PROTON -> Root_AMP + Root_Charged-ILE-tRNAs + Root_PPI  (cytosol)
   Genes: Root_GN7V-48913 or Root_GN7V-49916 or Root_GN7V-58753

374. Root R LEUCINE--TRNA-LIGASE-RXN c (Root_MNXR116020_c)
   Root_ATP + Root_LEU-tRNAs + Root_LEU + Root_PROTON -> Root_AMP + Root_Charged-LEU-tRNAs + Root_PPI  (cytosol)
   Genes: Root_GN7V-41877 or Root_GN7V-42788 or Root_GN7V-50485 or Root_GN7V-62679

375. Root R LYSINE--TRNA-LIGASE-RXN c (Root_MNXR116033_c)
   Root_ATP + Root_LYS-tRNAs + Root_LYS + Root_PROTON -> Root_AMP + Root_Charged-LYS-tRNAs + Root_PPI  (cytosol)
   Genes: Root_GN7V-65711 or Root_GN7V-42798 or Root_GN7V-48695 or Root_GN7V-49581 or Root_GN7V-52649 or Root_GN7V-54343 or Root_GN7V-57604

376. Root R MANNOSE-6-PHOSPHATE-6-REDUCTASE-RXN c (Root_MNXR107190_c)
   Root_MANNOSE-6P + Root_NADPH + Root_PROTON -> Root_MANNITOL-1P + Root_NADP  (cytosol)
   Genes: Root_GN7V-40862

377. Root R METHYLENETHFDEHYDROG-NADP-RXN c (Root_MNXR116057_c)
   Root_METHYLENE-THF + Root_NADP -> Root_5-10-METHENYL-THF + Root_NADPH  (cytosol)
   Genes: Root_GN7V-54231 or Root_GN7V-63140 or Root_GN7V-48615 or Root_GN7V-54620 or Root_GN7V-60292 or Root_GN7V-53465 or Root_GN7V-47234 or Root_GN7V-53150

378. Root R METHENYLTHFCYCLOHYDRO-RXN c (Root_MNXR116053_c)
   Root_5-10-METHENYL-THF + Root_WATER -> Root_10-FORMYL-THF + Root_PROTON  (cytosol)
   Genes: Root_GN7V-63140 or Root_GN7V-60292 or Root_GN7V-54620 or Root_GN7V-54231 or Root_GN7V-53465 or Root_GN7V-53150 or Root_GN7V-48615 or Root_GN7V-47234 or Root_GN7V-47234 or Root_GN7V-48615 or Root_GN7V-53150 or Root_GN7V-53465 or Root_GN7V-54231 or Root_GN7V-54620 or Root_GN7V-60292 or Root_GN7V-63140

379. Root R N-CARBAMOYLPUTRESCINE-AMIDASE-RXN c (Root_MNXR96800_c)
   Root_CPD-597 + 2 Root_PROTON + Root_WATER -> Root_AMMONIUM + Root_CARBON-DIOXIDE + Root_PUTRESCINE  (cytosol)
   Genes: Root_GN7V-55919 or Root_GN7V-60749 or Root_GN7V-63735

380. Root R PUTRESCINE-OXIDASE-RXN c (Root_MNXR103334_c)
   Root_OXYGEN-MOLECULE + Root_PUTRESCINE + Root_WATER -> Root_4-AMINO-BUTYRALDEHYDE + Root_AMMONIUM + Root_HYDROGEN-PEROXIDE  (cytosol)
   Genes: Root_GN7V-52332 or Root_GN7V-46177 or Root_GN7V-54873

381. Root R GMP-SYN-NH3-RXN c (Root_MNXR100383_c)
   Root_AMMONIUM + Root_ATP + Root_XANTHOSINE-5-PHOSPHATE -> Root_AMP + Root_GMP + Root_PPI + 2 Root_PROTON  (cytosol)

382. Root R GUANYL-KIN-RXN c (Root_MNXR100144_c)
   Root_ATP + Root_GMP -> Root_ADP + Root_GDP  (cytosol)
   Genes: Root_GN7V-66692 or Root_GN7V-40631 or Root_GN7V-50096 or Root_GN7V-50294 or Root_GN7V-50818 or Root_GN7V-56129 or Root_GN7V-56831

383. Root R GDPKIN-RXN c (Root_MNXR96119_c)
   Root_ATP + Root_GDP <-> Root_ADP + Root_GTP  (cytosol)
   Genes: Root_GN7V-52215 or Root_GN7V-56959

384. Root R 4.1.1.32-RXN c (Root_MNXR102487_c)
   Root_GTP + Root OXALACETIC ACID -> Root_CARBON-DIOXIDE + Root_GDP + Root_PHOSPHO-ENOL-PYRUVATE  (cytosol)
   Genes: Root_GN7V-63099 or Root_GN7V-44934 or Root_GN7V-44890 or Root_GN7V-58263 or Root_GN7V-53393 or Root_GN7V-66714

385. Root R GDPREDUCT-RXN c (Root_MNXR146322_c)
   Root_GDP + Root_Red-Thioredoxin -> Root_DGDP + Root_Ox-Thioredoxin + Root_WATER  (cytosol)

386. Root R RXN-9944 c (Root_MNXR153627_c)
   Root_Ox-Thioredoxin + 2 Root_PROTON + 2 Root_Reduced-ferredoxins -> 2 Root_Oxidized-ferredoxins + Root_Red-Thioredoxin  (cytosol)
   Genes: Root_GN7V-66867 or Root_GN7V-67232 or Root_GN7V-52955 or Root_GN7V-60871

387. Root R RXN-12878 c (Root_MNXR113463_c)
   Root_GLT + 2 Root_Oxidized-ferredoxins + Root_WATER -> Root_2-KETOGLUTARATE + Root_AMMONIUM + 2 Root_PROTON + 2 Root_Reduced-ferredoxins  (cytosol)
   Genes: Root_GN7V-61857 or Root_GN7V-43205

388. Root R RXN-14325 c (Root_MNXR96944_c)
   Root_AMMONIUM + Root_ATP + Root_UTP -> Root_ADP + Root_CTP + 2 Root_PROTON + Root_Pi  (cytosol)

389. Root R ORNDECARBOX-RXN c (Root_MNXR102209_c)
   Root_L-ORNITHINE + Root_PROTON -> Root_CARBON-DIOXIDE + Root_PUTRESCINE  (cytosol)
   Genes: Root_GN7V-54723 or Root_GN7V-64072

390. Root R SPERMIDINESYN-RXN c (Root_MNXR95860_c)
   Root_PUTRESCINE + Root_S-ADENOSYLMETHIONINAMINE -> Root_5-METHYLTHIOADENOSINE + Root_PROTON + Root_SPERMIDINE  (cytosol)
   Genes: Root_GN7V-65308 or Root_GN7V-65683 or Root_GN7V-41413 or Root_GN7V-42307 or Root_GN7V-42559 or Root_GN7V-44195 or Root_GN7V-48090 or Root_GN7V-48134 or Root_GN7V-49302 or Root_GN7V-51363 or Root_GN7V-52730 or Root_GN7V-53492 or Root_GN7V-56283 or Root_GN7V-57492 or Root_GN7V-58551 or Root_GN7V-62656

391. Root R RXN-12089 c (Root_MNXR112523_c)
   Root_OXYGEN-MOLECULE + Root_SPERMIDINE + Root_WATER -> Root_CPD-6082 + Root_HYDROGEN-PEROXIDE + Root_PUTRESCINE  (cytosol)
   Genes: Root_GN7V-57491 or Root_GN7V-57836 or Root_GN7V-59157 or Root_GN7V-56338 or Root_GN7V-44932 or Root_GN7V-43756 or Root_GN7V-49764 or Root_GN7V-60976 or Root_GN7V-60836 or Root_GN7V-47911 or Root_GN7V-53484 or Root_GN7V-41254 or Root_GN7V-53025 or Root_GN7V-40510 or Root_GN7V-58466 or Root_GN7V-46016 or Root_GN7V-62231 or Root_GN7V-59659 or Root_GN7V-48571 or Root_GN7V-60367 or Root_GN7V-59372 or Root_GN7V-64417

392. Root R RXN-12332 c (Root_MNXR152952_c)
   Root_CPD-6082 + Root_NAD + Root_WATER -> Root_B-ALANINE + Root_NADH + 2 Root_PROTON  (cytosol)
   Genes: Root_GN7V-50376 or Root_GN7V-48797

393. Root R P-PANTOCYSDECARB-RXN c (Root_MNXR103098_c)
   Root_PROTON + Root_R-4-PHOSPHOPANTOTHENOYL-L-CYSTEINE -> Root_CARBON-DIOXIDE + Root_PANTETHEINE-P  (cytosol)
   Genes: Root_GN7V-49661 or Root_GN7V-49902 or Root_GN7V-51495 or Root_GN7V-52287 or Root_GN7V-53775 or Root_GN7V-54281 or Root_GN7V-57339 or Root_GN7V-58019 or Root_GN7V-63122

394. Root R PANTEPADENYLYLTRAN-RXN c (Root_MNXR95892_c)
   Root_ATP + Root_PANTETHEINE-P + Root_PROTON -> Root_DEPHOSPHO-COA + Root_PPI  (cytosol)
   Genes: Root_GN7V-40612 or Root_GN7V-48889

395. Root R DEPHOSPHOCOAKIN-RXN c (Root_MNXR97762_c)
   Root_ATP + Root_DEPHOSPHO-COA -> Root_ADP + Root_CO-A + Root_PROTON  (cytosol)
   Genes: Root_GN7V-64202 or Root_GN7V-46465 or Root_GN7V-59842

396. Root R 6.2.1.34-RXN c (Root_MNXR99582_c)
   Root_ATP + Root_CO-A + Root_FERULIC-ACID -> Root_AMP + Root_FERULOYL-COA + Root_PPI  (cytosol)
   Genes: Root_GN7V-64294 or Root_GN7V-64041 or Root_GN7V-55874 or Root_GN7V-56289 or Root_GN7V-44532 or Root_GN7V-62463 or Root_GN7V-42736 or Root_GN7V-47330

397. Root R RXN-1106 c (Root_MNXR107366_c)
   Root_FERULOYL-COA + Root_NADPH + Root_PROTON -> Root_CO-A + Root_CONIFERYL-ALDEHYDE + Root_NADP  (cytosol)
   Genes: Root_GN7V-64188

398. Root R ACETYL-COA-ACETYLTRANSFER-RXN c (Root_MNXR95194_c)
   2 Root_ACETYL-COA <-> Root_ACETOACETYL-COA + Root_CO-A  (cytosol)
   Genes: Root_GN7V-51440 or Root_GN7V-48250 or Root_GN7V-47291 or Root_GN7V-40728

399. Root R ATP-CITRATE-PRO-S--LYASE-RXN c (Root_MNXR95268_c)
   Root_ATP + Root_CIT + Root_CO-A -> Root_ACETYL-COA + Root_ADP + Root OXALACETIC ACID + Root_Pi  (cytosol)
   Genes: Root_GN7V-40936 or Root_GN7V-45274 or Root_GN7V-48631 or Root_GN7V-53058 or Root_GN7V-53768 or Root_GN7V-57385 or Root_GN7V-58292 or Root_GN7V-59896 or Root_GN7V-60578 or Root_GN7V-62431 or Root_GN7V-63846

400. Root R HYDROXYMETHYLGLUTARYL-COA-SYNTHASE-RXN c (Root_MNXR145222_c)
   Root_ACETOACETYL-COA + Root_ACETYL-COA + Root_WATER -> Root_3-HYDROXY-3-METHYL-GLUTARYL-COA + Root_CO-A + Root_PROTON  (cytosol)
   Genes: Root_GN7V-65369 or Root_GN7V-40939 or Root_GN7V-46547 or Root_GN7V-52676 or Root_GN7V-54948 or Root_GN7V-55225 or Root_GN7V-55817

401. Root R RXN-12359 c (Root_MNXR117497_c)
   Root_ATP + Root_CO-A + Root_MALONATE -> Root_AMP + Root_MALONYL-COA + Root_PPI  (cytosol)

402. Root R RXN-4703 c (Root_MNXR110541_c)
   Root_CPD-4563 + Root_MALONYL-COA -> Root_CO-A + Root_CPD-4564  (cytosol)
   Genes: Root_GN7V-64511 or Root_GN7V-52132 or Root_GN7V-45443 or Root_GN7V-57374 or Root_GN7V-50962 or Root_GN7V-50766 or Root_GN7V-62573 or Root_GN7V-56563 or Root_GN7V-50484 or Root_GN7V-55367 or Root_GN7V-42965 or Root_GN7V-41986 or Root_GN7V-60524 or Root_GN7V-59261

403. Root R RXN-2621 c (Root_MNXR111072_c)
   Root_CAFFEOYLSHIKIMATE + Root_CO-A -> Root_CAFFEOYL-COA + Root_SHIKIMATE  (cytosol)
   Genes: Root_GN7V-50252 or Root_GN7V-49506 or Root_GN7V-42143 or Root_GN7V-65689 or Root_GN7V-67106

404. Root R 2.3.1.133-RXN c (Root_MNXR107491_c)
   Root_P-COUMAROYL-COA + Root_SHIKIMATE -> Root_CO-A + Root_CPD-412  (cytosol)
   Genes: Root_GN7V-58092 or Root_GN7V-57698 or Root_GN7V-55372 or Root_GN7V-50370 or Root_GN7V-43990 or Root_GN7V-64351 or Root_GN7V-61876 or Root_GN7V-49808 or Root_GN7V-56075 or Root_GN7V-55278 or Root_GN7V-60590 or Root_GN7V-42848 or Root_GN7V-44519 or Root_GN7V-53575 or Root_GN7V-41728 or Root_GN7V-41140 or Root_GN7V-52180 or Root_GN7V-63044 or Root_GN7V-44942 or Root_GN7V-56656 or Root_GN7V-52217 or Root_GN7V-44461 or Root_GN7V-56294 or Root_GN7V-43907 or Root_GN7V-55858 or Root_GN7V-49708 or Root_GN7V-43366 or Root_GN7V-42892 or Root_GN7V-54892 or Root_GN7V-63725 or Root_GN7V-41725 or Root_GN7V-47742 or Root_GN7V-59236 or Root_GN7V-61678 or Root_GN7V-40812 or Root_GN7V-40809 or Root_GN7V-52789 or Root_GN7V-52687 or Root_GN7V-52645 or Root_GN7V-64695 or Root_GN7V-65136 or Root_GN7V-65910

405. Root R RXN-9623 c (Root_MNXR99153_c)
   Root_ATP + Root_CO-A + Root_PALMITATE -> Root_AMP + Root_PALMITYL-COA + Root_PPI  (cytosol)
   Genes: Root_GN7V-51331 or Root_GN7V-48028 or Root_GN7V-52688 or Root_GN7V-58343 or Root_GN7V-57995 or Root_GN7V-45792 or Root_GN7V-61015 or Root_GN7V-61007 or Root_GN7V-63308 or Root_GN7V-45248 or Root_GN7V-40555 or Root_GN7V-62471 or Root_GN7V-57004 or Root_GN7V-61622 or Root_GN7V-43315 or Root_GN7V-61192 or Root_GN7V-48963 or Root_GN7V-54956 or Root_GN7V-60843 or Root_GN7V-47917 or Root_GN7V-46633 or Root_GN7V-44901 or Root_GN7V-61534 or Root_GN7V-64806

406. Root R PALMITOYL-COA-HYDROLASE-RXN c (Root_MNXR99131_c)
   Root_PALMITYL-COA + Root_WATER -> Root_CO-A + Root_PALMITATE + Root_PROTON  (cytosol)
   Genes: Root_GN7V-48260 or Root_GN7V-41313 or Root_GN7V-57436 or Root_GN7V-50073 or Root_GN7V-42376 or Root_GN7V-43006 or Root_GN7V-57552 or Root_GN7V-52860 or Root_GN7V-49212 or Root_GN7V-41437 or Root_GN7V-64961 or Root_GN7V-65754 or Root_GN7V-66073 or Root_GN7V-67245

407. Root R RXN-9673 c (Root_MNXR153483_c)
   Root_ATP + Root_CO-A + Root LINOLEIC ACID -> Root_AMP + Root_CPD-18 + Root_PPI  (cytosol)
   Genes: Root_GN7V-51331 or Root_GN7V-48028 or Root_GN7V-52688 or Root_GN7V-58343 or Root_GN7V-57995 or Root_GN7V-45792 or Root_GN7V-61015 or Root_GN7V-61007 or Root_GN7V-63308 or Root_GN7V-45248 or Root_GN7V-40555 or Root_GN7V-62471 or Root_GN7V-57004 or Root_GN7V-61622 or Root_GN7V-43315 or Root_GN7V-61192 or Root_GN7V-48963 or Root_GN7V-54956 or Root_GN7V-54676 or Root_GN7V-60843 or Root_GN7V-47917 or Root_GN7V-52733 or Root_GN7V-46633 or Root_GN7V-44901 or Root_GN7V-61534 or Root_GN7V-40702 or Root_GN7V-64806

408. Root R LINOLEOYL-RXN c (Root_MNXR153475_c)
   Root_CPD-18 + Root_WATER -> Root_CO-A + Root LINOLEIC ACID + Root_PROTON  (cytosol)
   Genes: Root_GN7V-55786 or Root_GN7V-44109

409. Root R PEPDEPHOS-RXN c (Root_MNXR103371_c)
   Root_ADP + Root_PHOSPHO-ENOL-PYRUVATE + Root_PROTON -> Root_ATP + Root_PYRUVATE  (cytosol)
   Genes: Root_GN7V-61371 or Root_GN7V-45782 or Root_GN7V-57101 or Root_GN7V-60279 or Root_GN7V-62821 or Root_GN7V-56812 or Root_GN7V-44387 or Root_GN7V-55915 or Root_GN7V-61721 or Root_GN7V-49766 or Root_GN7V-59270 or Root_GN7V-43480 or Root_GN7V-49119 or Root_GN7V-61073 or Root_GN7V-53913 or Root_GN7V-48333 or Root_GN7V-42312 or Root_GN7V-60240 or Root_GN7V-54240 or Root_GN7V-53932 or Root_GN7V-44234 or Root_GN7V-47703 or Root_GN7V-59698 or Root_GN7V-47290 or Root_GN7V-62456 or Root_GN7V-41536 or Root_GN7V-53109 or Root_GN7V-52693 or Root_GN7V-46462 or Root_GN7V-66392 or Root_GN7V-66640

410. Root R RXN3O-4157 c (Root_MNXR112689_c)
   Root_PYRUVATE + Root_TYR <-> Root_L-ALPHA-ALANINE + Root_P-HYDROXY-PHENYLPYRUVATE  (cytosol)
   Genes: Root_GN7V-64082 or Root_GN7V-42853

411. Root R 4-HYDROXYPHENYLPYRUVATE-DIOXYGENASE-RXN c (Root_MNXR94843_c)
   Root_OXYGEN-MOLECULE + Root_P-HYDROXY-PHENYLPYRUVATE -> Root_CARBON-DIOXIDE + Root_HOMOGENTISATE  (cytosol)
   Genes: Root_GN7V-61509 or Root_GN7V-55830 or Root_GN7V-52868

412. Root R HOMOGENTISATE-12-DIOXYGENASE-RXN c (Root_MNXR100628_c)
   Root_HOMOGENTISATE + Root_OXYGEN-MOLECULE -> Root_4-MALEYL-ACETOACETATE + Root_PROTON  (cytosol)
   Genes: Root_GN7V-43143 or Root_GN7V-43157 or Root_GN7V-62221

413. Root R PHENYLALANINE--TRNA-LIGASE-RXN c (Root_MNXR116123_c)
   Root_ATP + Root_PHE-tRNAs + Root_PHE + Root_PROTON -> Root_AMP + Root_Charged-PHE-tRNAs + Root_PPI  (cytosol)
   Genes: Root_GN7V-44048 or Root_GN7V-49842 or Root_GN7V-52330 or Root_GN7V-53020 or Root_GN7V-53098 or Root_GN7V-53805 or Root_GN7V-60526 or Root_GN7V-61170 or Root_GN7V-63865

414. Root R PROLINE-MULTI c (Root_PROLINE-MULTI_c)
   Root_ATP + Root_GLT + Root_NADPH + Root_PROTON -> Root_ADP + Root L-GLUTAMATE GAMMA-SEMIALDEHYDE + Root_NADP + Root_Pi  (cytosol)

415. Root R SPONTPRO-RXN c (Root_MNXR153703_c)
   Root L-DELTA1-PYRROLINE 5-CARBOXYLATE + Root_PROTON + Root_WATER <-> Root L-GLUTAMATE GAMMA-SEMIALDEHYDE  (cytosol)

416. Root R RXN-9951 c (Root_MNXR123084_c)
   Root_NADP + Root_THREO-DS-ISO-CITRATE -> Root_NADPH + Root_OXALO-SUCCINATE + Root_PROTON  (cytosol)
   Genes: Root_GN7V-41191 or Root_GN7V-41964 or Root_GN7V-49349 or Root_GN7V-50896 or Root_GN7V-54368 or Root_GN7V-59138

417. Root R RXN-8642 c (Root_MNXR105305_c)
   Root_OXALO-SUCCINATE + Root_PROTON -> Root_2-KETOGLUTARATE + Root_CARBON-DIOXIDE  (cytosol)
   Genes: Root_GN7V-41191 or Root_GN7V-41964 or Root_GN7V-49349 or Root_GN7V-50896 or Root_GN7V-54368 or Root_GN7V-59138

418. Root R 2-AMINOADIPATE-AMINOTRANSFERASE-RXN c (Root_MNXR95160_c)
   Root_2-KETOGLUTARATE + Root_CPD-468 -> Root_2K-ADIPATE + Root_GLT  (cytosol)

419. TRS_GLT
   0.25 Leave_ATP + 0.25 Root_ATP + Root_GLT -> 0.25 Leave_ADP + Leave_GLT + 0.25 Leave_PROTON + 0.25 Leave_Pi + 0.25 Root_ADP + 0.25 Root_PROTON + 0.25 Root_Pi  (cytosol)

420. Root R PYRROLINECARBREDUCT-RXN-NADP c (Root_PYRROLINECARBREDUCT-RXN-NADP_c)
   Root L-DELTA1-PYRROLINE 5-CARBOXYLATE + Root_NADPH + 2 Root_PROTON -> Root_NADP + Root_PRO  (cytosol)
   Genes: Root_GN7V-47126 or Root_GN7V-56268

421. TRN_PRO
   0.25 Nodule_ATP + 0.25 Root_ATP + Root_PRO -> 0.25 Nodule_ADP + Nodule_MNXM114 + 0.25 Nodule_MNXM1 + 0.25 Nodule_MNXM9 + 0.25 Root_ADP + 0.25 Root_PROTON + 0.25 Root_Pi  (cytosol)

422. Nodule R 2.7.1.90-RXN c (Nodule_MNXR107297_c)
   Nodule_FRUCTOSE-6P + Nodule_PPI <-> Nodule_FRUCTOSE-16-DIPHOSPHATE + Nodule_MNXM1 + Nodule_MNXM9  (cytosol)
   Genes: Nodule_GN7V-52437

423. Nodule R 3-HYDROXYBUTYRYL-COA-DEHYDROGENASE-RXN c (Nodule_MNXR145173_c)
   Nodule_ACETOACETYL-COA + Nodule_MNXM1 + Nodule_NADPH -> Nodule_NADP + Nodule_S-3-HYDROXYBUTANOYL-COA  (cytosol)
   Genes: Nodule_GN7V-46046

424. Nodule R RXN-11662 c (Nodule_MNXR145159_c)
   Nodule_NAD + Nodule_S-3-HYDROXYBUTANOYL-COA <-> Nodule_ACETOACETYL-COA + Nodule_MNXM1 + Nodule_NADH  (cytosol)
   Genes: Nodule_GN7V-46046

425. Nodule R ALCOHOL-DEHYDROG-RXN c (Nodule_MNXR95725_c)
   Nodule_MNXM303 + Nodule_NAD <-> Nodule_MNXM1 + Nodule_MNXM75 + Nodule_NADH  (cytosol)

426. Nodule R GAPOXNPHOSPHN-RXN c (Nodule_MNXR144948_c)
   Nodule_GAP + Nodule_MNXM9 + Nodule_NAD <-> Nodule_DPG + Nodule_MNXM1 + Nodule_NADH  (cytosol)
   Genes: Nodule_GN7V-58526

427. Nodule R MALATE-DEH-RXN c (Nodule_MNXR101439_c)
   Nodule_MNXM98 + Nodule_NAD <-> Nodule_MNXM1 + Nodule_NADH + Nodule OXALACETIC ACID  (cytosol)
   Genes: Nodule_GN7V-55246 or Nodule_GN7V-41749 or Nodule_GN7V-41749 or Nodule_GN7V-55246

428. Nodule R NITRATE-REDUCTASE-NADH-RXN c (Nodule_MNXR145782_c)
   Nodule_MNXM1 + Nodule_MNXM207 + Nodule_NADH -> Nodule_MNXM107 + Nodule_MNXM2 + Nodule_NAD  (cytosol)
   Genes: Nodule_GN7V-63313

429. Nodule R 2PGADEHYDRAT-RXN c (Nodule_MNXR97932_c)
   Nodule_MNXM275 <-> Nodule_MNXM2 + Nodule_MNXM73  (cytosol)
   Genes: Nodule_GN7V-49637

430. Nodule R ACONITATEDEHYDR-RXN c (Nodule_MNXR95386_c)
   Nodule_MNXM131 <-> Nodule_CIS-ACONITATE + Nodule_MNXM2  (cytosol)
   Genes: Nodule_GN7V-55513 or Nodule_GN7V-60027

431. Nodule R ACONITATEHYDR-RXN c (Nodule_MNXR115664_c)
   Nodule_CIS-ACONITATE + Nodule_MNXM2 -> Nodule_THREO-DS-ISO-CITRATE  (cytosol)
   Genes: Nodule_GN7V-60027 or Nodule_GN7V-55513

432. Nodule R ISOCITDEH-RXN c (Nodule_MNXR115983_c)
   Nodule_NADP + Nodule_THREO-DS-ISO-CITRATE <-> Nodule_2-KETOGLUTARATE + Nodule_MNXM13 + Nodule_NADPH  (cytosol)
   Genes: Nodule_GN7V-41964

433. Nodule R RXN0-5224 c (Nodule_._c)
   Nodule_MNXM1 + Nodule_MNXM60 <-> Nodule_MNXM13 + Nodule_MNXM2  (cytosol)
   Genes: Nodule_GN7V-50198

434. Nodule R ASNSYNB-RXN c (Nodule_MNXR153021_c)
   Nodule_ATP + Nodule_MNXM2 + Nodule_MNXM37 + Nodule_MNXM42 -> Nodule_AMP + Nodule_MNXM147 + Nodule_MNXM1 + Nodule_MNXM89557 + Nodule_PPI  (cytosol)
   Genes: Nodule_GN7V-60301

435. TNR_ASN
   0.25 Nodule_ATP + Nodule_MNXM147 + 0.25 Root_ATP -> 0.25 Nodule_ADP + 0.25 Nodule_MNXM1 + 0.25 Nodule_MNXM9 + 0.25 Root_ADP + Root_ASN + 0.25 Root_PROTON + 0.25 Root_Pi  (cytosol)

436. Nodule R GLUTATHIONE-REDUCT-NADPH-RXN c (Nodule_MNXR100098_c)
   Nodule_MNXM1 + Nodule_NADPH + Nodule_OXIDIZED-GLUTATHIONE -> 2 Nodule_MNXM57 + Nodule_NADP  (cytosol)
   Genes: Nodule_GN7V-65802

437. Nodule R GLUTATHIONE-PEROXIDASE-RXN c (Nodule_MNXR100446_c)
   Nodule_MNXM22 + 2 Nodule_MNXM57 -> 2 Nodule_MNXM2 + Nodule_OXIDIZED-GLUTATHIONE  (cytosol)
   Genes: Nodule_GN7V-53296

438. Nodule R F16BDEPHOS-RXN c (Nodule_MNXR153098_c)
   Nodule_FRUCTOSE-16-DIPHOSPHATE + Nodule_MNXM2 -> Nodule_FRUCTOSE-6P + Nodule_MNXM9  (cytosol)
   Genes: Nodule_GN7V-54730

439. Nodule R 6PFRUCTPHOS-RXN c (Nodule_MNXR145952_c)
   Nodule_ATP + Nodule_FRUCTOSE-6P -> Nodule_ADP + Nodule_FRUCTOSE-16-DIPHOSPHATE + Nodule_MNXM1  (cytosol)
   Genes: Nodule_GN7V-50393

440. Nodule R GLUTDEHYD-RXN c (Nodule_MNXR100086_c)
   Nodule_2-KETOGLUTARATE + Nodule_MNXM15 + Nodule_MNXM1 + Nodule_NADPH -> Nodule_MNXM2 + Nodule_MNXM89557 + Nodule_NADP  (cytosol)
   Genes: Nodule_GN7V-47341

441. Nodule R FUMHYDR-RXN c (Nodule_MNXR99705_c)
   Nodule_MNXM2 + Nodule_MNXM93 -> Nodule_MNXM98  (cytosol)
   Genes: Nodule_GN7V-60779

442. Nodule R MALIC-NADP-RXN c (Nodule_MNXR101443_c)
   Nodule_MNXM98 + Nodule_NADP -> Nodule_MNXM13 + Nodule_MNXM23 + Nodule_NADPH  (cytosol)
   Genes: Nodule_GN7V-52713

443. Nodule R 2.6.1.58-RXN c (Nodule_MNXR125716_c)
   Nodule_MNXM23 + Nodule_MNXM97 <-> Nodule_MNXM32 + Nodule_PHENYL-PYRUVATE  (cytosol)
   Genes: Nodule_GN7V-64082

444. Nodule R RXN-10814 c (Nodule_MNXR126234_c)
   Nodule_2-KETOGLUTARATE + Nodule_MNXM97 <-> Nodule_MNXM89557 + Nodule_PHENYL-PYRUVATE  (cytosol)

445. Nodule R ALANINE-AMINOTRANSFERASE-RXN c (Nodule_MNXR95698_c)
   Nodule_2-KETOGLUTARATE + Nodule_MNXM32 <-> Nodule_MNXM23 + Nodule_MNXM89557  (cytosol)
   Genes: Nodule_GN7V-64082

446. Nodule R RXN-10139 c (Nodule_MNXR113546_c)
   Nodule_MNXM23 + Nodule_MNXM94 <-> Nodule INDOLE PYRUVATE + Nodule_MNXM32  (cytosol)
   Genes: Nodule_GN7V-64082

447. Nodule R RXNDQC-2 c (Nodule_MNXR113547_c)
   Nodule INDOLE PYRUVATE + Nodule_MNXM1 + Nodule_MNXM4 + Nodule_NADPH -> Nodule INDOLE ACETATE AUXIN + Nodule_MNXM13 + Nodule_MNXM2 + Nodule_NADP  (cytosol)
   Genes: Nodule_GN7V-63289 or Nodule_GN7V-61725 or Nodule_GN7V-42828

448. Nodule R GLUTAMIN-RXN c (Nodule_MNXR100030_c)
   Nodule_MNXM2 + Nodule_MNXM37 -> Nodule_MNXM15 + Nodule_MNXM89557  (cytosol)
   Genes: Nodule_GN7V-60301

449. Nodule R ASNSYNA-RXN c (Nodule_MNXR96060_c)
   Nodule_ATP + Nodule_MNXM15 + Nodule_MNXM42 -> Nodule_AMP + Nodule_MNXM147 + Nodule_MNXM1 + Nodule_PPI  (cytosol)
   Genes: Nodule_GN7V-60301

450. Nodule R ADENYL-KIN-RXN c (Nodule_MNXR95450_c)
   Nodule_AMP + Nodule_ATP -> 2 Nodule_ADP  (cytosol)
   Genes: Nodule_GN7V-58443

451. Nodule R PEPDEPHOS-RXN c (Nodule_MNXR103371_c)
   Nodule_ADP + Nodule_MNXM1 + Nodule_MNXM73 -> Nodule_ATP + Nodule_MNXM23  (cytosol)
   Genes: Nodule_GN7V-45782

452. Nodule R RXN-6161 c (Nodule_MNXR103379_c)
   Nodule_MNXM1 + Nodule_MNXM23 -> Nodule_MNXM13 + Nodule_MNXM75  (cytosol)

453. Nodule R RXN3O-4157 c (Nodule_MNXR112689_c)
   Nodule_MNXM23 + Nodule_MNXM76 <-> Nodule_MNXM32 + Nodule_P-HYDROXY-PHENYLPYRUVATE  (cytosol)
   Genes: Nodule_GN7V-64082

454. Nodule R TYROSINE-AMINOTRANSFERASE-RXN c (Nodule_MNXR105000_c)
   Nodule_2-KETOGLUTARATE + Nodule_MNXM76 <-> Nodule_MNXM89557 + Nodule_P-HYDROXY-PHENYLPYRUVATE  (cytosol)
   Genes: Nodule_GN7V-64082

455. Nodule R ASPAMINOTRANS-RXN c (Nodule_MNXR96079_c)
   Nodule_2-KETOGLUTARATE + Nodule_MNXM42 <-> Nodule_MNXM89557 + Nodule OXALACETIC ACID  (cytosol)
   Genes: Nodule_GN7V-43846

456. Nodule R GLUTAMINESYN-RXN c (Nodule_MNXR100024_c)
   Nodule_ATP + Nodule_MNXM15 + Nodule_MNXM89557 -> Nodule_ADP + Nodule_MNXM1 + Nodule_MNXM37 + Nodule_MNXM9  (cytosol)
   Genes: Nodule_GN7V-61211

457. Nodule R RXN-8642 c (Nodule_MNXR105305_c)
   Nodule_MNXM1 + Nodule_OXALO-SUCCINATE -> Nodule_2-KETOGLUTARATE + Nodule_MNXM13  (cytosol)
   Genes: Nodule_GN7V-41964

458. Nodule R HOMOCITRATE-SYNTHASE-RXN c (Nodule_MNXR100572_c)
   Nodule_2-KETOGLUTARATE + Nodule_ACETYL-COA + Nodule_MNXM2 -> Nodule_CO-A + Nodule_MNXM1 + Nodule_MNXM722779  (cytosol)
   Genes: Nodule_GN7V-54743

459. Nodule R ATP-CITRATE-PRO-S--LYASE-RXN c (Nodule_MNXR95268_c)
   Nodule_ATP + Nodule_CO-A + Nodule_MNXM131 -> Nodule_ACETYL-COA + Nodule_ADP + Nodule_MNXM9 + Nodule OXALACETIC ACID  (cytosol)
   Genes: Nodule_GN7V-48631

460. Nodule R PHOSGLYPHOS-RXN c (Nodule_MNXR102538_c)
   Nodule_ATP + Nodule_MNXM126 <-> Nodule_ADP + Nodule_DPG  (cytosol)
   Genes: Nodule_GN7V-48876 or Nodule_GN7V-54103

461. Nodule R THIOREDOXIN-REDUCT-NADPH-RXN c (Nodule_MNXR146528_c)
   Nodule_MNXM1 + Nodule_NADPH + Nodule_Ox-Thioredoxin -> Nodule_NADP + Nodule_Red-Thioredoxin  (cytosol)
   Genes: Nodule_GN7V-65802

462. Nodule R RXN-9951 c (Nodule_MNXR123084_c)
   Nodule_NADP + Nodule_THREO-DS-ISO-CITRATE -> Nodule_MNXM1 + Nodule_NADPH + Nodule_OXALO-SUCCINATE  (cytosol)
   Genes: Nodule_GN7V-41964

463. Nodule R RXN0-267 c (Nodule_MNXR146539_c)
   Nodule_MNXM22 + Nodule_Red-Thioredoxin -> 2 Nodule_MNXM2 + Nodule_Ox-Thioredoxin  (cytosol)

464. Nodule R RXN-1461 c (Nodule_RXN-1461_c)
   Nodule_MNXM167 + Nodule_MNXM2 -> Nodule_ALPHA-GLUCOSE + Nodule_BETA-D-FRUCTOSE  (cytosol)
   Genes: Nodule_GN7V-65382

465. Nodule R FRUCTOKINASE-RXN c (Nodule_MNXR152729_c)
   Nodule_ATP + Nodule_BETA-D-FRUCTOSE -> Nodule_ADP + Nodule_FRUCTOSE-6P + Nodule_MNXM1  (cytosol)
   Genes: Nodule_GN7V-57088 or Nodule_GN7V-44554 or Nodule_GN7V-57998

466. Nodule R PGLUCISOM-RXN c (Nodule_MNXR145970_c)
   Nodule_GLC-6-P <-> Nodule_FRUCTOSE-6P  (cytosol)
   Genes: Nodule_GN7V-47550

467. Nodule R RXN-1685 c (Nodule_RXN-1685_c)
   Nodule_ALPHA-GLUCOSE + Nodule_ATP -> Nodule_ADP + Nodule_ALPHA-GLC-6-P + Nodule_MNXM1  (cytosol)

468. Nodule R GLUCOSE-6-PHOSPHATE-1-EPIMERASE-RXN c (Nodule_MNXR153714_c)
   Nodule_ALPHA-GLC-6-P <-> Nodule_GLC-6-P  (cytosol)
   Genes: Nodule_GN7V-57634

469. Nodule R RXN-2981 c (Nodule_MNXR121650_c)
   Nodule_INDOLE-3-ACETYL-ALA + Nodule_MNXM2 -> Nodule INDOLE ACETATE AUXIN + Nodule_MNXM32  (cytosol)
   Genes: Nodule_GN7V-43532

470. Nodule R RXN-2944 c (Nodule_MNXR121644_c)
   Nodule_ATP + Nodule INDOLE ACETATE AUXIN + Nodule_MNXM32 -> Nodule_AMP + Nodule_INDOLE-3-ACETYL-ALA + Nodule_MNXM1 + Nodule_PPI  (cytosol)
   Genes: Nodule_GN7V-52665 or Nodule_GN7V-56245

471. Nodule R RXN-8730 c (Nodule_MNXR100889_c)
   Nodule_CPD-506 + Nodule_MNXM2 -> Nodule_INOSITOL-1-3-4-TRIPHOSPHATE + Nodule_MNXM9  (cytosol)
   Genes: Nodule_GN7V-60790

472. Nodule R 2.7.1.139-RXN c (Nodule_MNXR100890_c)
   Nodule_ATP + Nodule_INOSITOL-1-3-4-TRIPHOSPHATE -> Nodule_ADP + Nodule_CPD-506 + Nodule_MNXM1  (cytosol)
   Genes: Nodule_GN7V-40928

473. Nodule R RXN0-5205 c (Nodule_MNXR105277_c)
   Nodule_ATP + Nodule_MNXM2 -> Nodule_ADP + Nodule_MNXM1 + Nodule_MNXM9  (cytosol)
   Genes: Nodule_GN7V-57359

474. Nodule R TRYPTOPHAN-AMINOTRANSFERASE-RXN c (Nodule_MNXR146599_c)
   Nodule_2-KETOGLUTARATE + Nodule_MNXM94 -> Nodule INDOLE PYRUVATE + Nodule_MNXM89557  (cytosol)
   Genes: Nodule_GN7V-64082

475. TNR_GLN
   0.25 Nodule_ATP + Nodule_MNXM37 + 0.25 Root_ATP -> 0.25 Nodule_ADP + 0.25 Nodule_MNXM1 + 0.25 Nodule_MNXM9 + 0.25 Root_ADP + Root_GLN + 0.25 Root_PROTON + 0.25 Root_Pi  (cytosol)

476. Root R RIBOFLAVIN-SYN-RXN c (Root_MNXR146235_c)
   2 Root_DIMETHYL-D-RIBITYL-LUMAZINE + Root_PROTON -> Root_AMINO-RIBOSYLAMINO-1H-3H-PYR-DIONE + Root_RIBOFLAVIN  (cytosol)
   Genes: Root_GN7V-47520

477. Root R RIBOFLAVINKIN-RXN c (Root_MNXR146233_c)
   Root_ATP + Root_RIBOFLAVIN -> Root_ADP + Root_FMN + Root_PROTON  (cytosol)
   Genes: Root_GN7V-66200 or Root_GN7V-43474 or Root_GN7V-48160 or Root_GN7V-49717 or Root_GN7V-52331

478. Root R RIBOFLAVINSYNDEAM-RXN c (Root_MNXR97430_c)
   Root_DIAMINO-OH-PHOSPHORIBOSYLAMINO-PYR + Root_PROTON + Root_WATER -> Root_AMMONIUM + Root_CPD-602  (cytosol)
   Genes: Root_GN7V-53103 or Root_GN7V-55057

479. Root R RIBOFLAVINSYNREDUC-RXN c (Root_MNXR95898_c)
   Root_CPD-602 + Root_NADPH + Root_PROTON -> Root_CPD-1086 + Root_NADP  (cytosol)
   Genes: Root_GN7V-58097 or Root_GN7V-55881

480. Root R RIBOPHOSPHAT-RXN c (Root_MNXR96145_c)
   Root_CPD-1086 + Root_WATER -> Root_AMINO-RIBOSYLAMINO-1H-3H-PYR-DIONE + Root_Pi  (cytosol)

481. Root R LUMAZINESYN-RXN c (Root_MNXR151180_c)
   Root_AMINO-RIBOSYLAMINO-1H-3H-PYR-DIONE + Root_DIHYDROXY-BUTANONE-P -> Root_DIMETHYL-D-RIBITYL-LUMAZINE + Root_PROTON + Root_Pi + 2 Root_WATER  (cytosol)
   Genes: Root_GN7V-53471

482. Root R RXN-10745-NADP c (Root_RXN-10745-NADP_c)
   Root_NADPH + Root_OXYGEN-MOLECULE + Root_PROTON -> Root_HYDROGEN-PEROXIDE + Root_NADP  (cytosol)
   Genes: Root_GN7V-65412 or Root_GN7V-40491 or Root_GN7V-41966 or Root_GN7V-45885 or Root_GN7V-48192 or Root_GN7V-49317 or Root_GN7V-50188 or Root_GN7V-50569 or Root_GN7V-50851 or Root_GN7V-51779 or Root_GN7V-52398 or Root_GN7V-54261 or Root_GN7V-56857 or Root_GN7V-57414 or Root_GN7V-60306 or Root_GN7V-60887 or Root_GN7V-62266 or Root_GN7V-62557

483. Root R RXN-9952 c (Root_MNXR100389_c)
   Root_CPD-2961 + Root_NADP -> Root_CARBON-DIOXIDE + Root_NADPH + Root_RIBULOSE-5P  (cytosol)
   Genes: Root_GN7V-49806 or Root_GN7V-62523 or Root_GN7V-52307 or Root_GN7V-43181 or Root_GN7V-41617

484. Root R DIOHBUTANONEPSYN-RXN c (Root_MNXR97178_c)
   Root_RIBULOSE-5P -> Root_DIHYDROXY-BUTANONE-P + Root_FORMATE + Root_PROTON  (cytosol)
   Genes: Root_GN7V-48339 or Root_GN7V-48704 or Root_GN7V-59525 or Root_GN7V-44009 or Root_GN7V-46614 or Root_GN7V-64257 or Root_GN7V-63317

485. Root R RXN-1101 c (Root_MNXR107089_c)
   Root_NADPH + Root_P-COUMAROYL-COA + Root_PROTON -> Root_CO-A + Root_COUMARALDEHYDE + Root_NADP  (cytosol)

486. Root R RXN-1102 c (Root_MNXR111074_c)
   Root_COUMARALDEHYDE + Root_NADPH + Root_PROTON -> Root_COUMARYL-ALCOHOL + Root_NADP  (cytosol)

487. Root R RXN-1103 c (Root_MNXR116661_c)
   Root_COUMARATE + Root_NADPH + Root_OXYGEN-MOLECULE + Root_PROTON -> Root_CPD-676 + Root_NADP + Root_WATER  (cytosol)

488. Root R 3.1.3.77-RXN c (Root_MNXR126089_c)
   Root_CPD-8999 + Root_WATER -> Root_CPD-85 + Root_PROTON + Root_Pi  (cytosol)
   Genes: Root_GN7V-65325 or Root_GN7V-47253 or Root_GN7V-59159 or Root_GN7V-63574

489. Root R RXN-1125 c (Root_MNXR108526_c)
   Root_NADPH + Root_PROTON + Root_SINAPALDEHYDE -> Root_NADP + Root_SINAPYL-ALCOHOL  (cytosol)

490. Root R RXN-1142 c (Root_MNXR149633_c)
   Root_CONIFERYL-ALDEHYDE + Root_NADPH + Root_OXYGEN-MOLECULE + Root_PROTON -> Root_5-HYDROXY-CONIFERALDEHYDE + Root_NADP + Root_WATER  (cytosol)
   Genes: Root_GN7V-58822 or Root_GN7V-50977 or Root_GN7V-59826 or Root_GN7V-62059 or Root_GN7V-51657 or Root_GN7V-62403 or Root_GN7V-55351 or Root_GN7V-53872 or Root_GN7V-49962 or Root_GN7V-50513

491. Root R 6PGLUCONOLACT-RXN c (Root_MNXR102539_c)
   Root_D-6-P-GLUCONO-DELTA-LACTONE + Root_WATER -> Root_CPD-2961 + Root_PROTON  (cytosol)
   Genes: Root_GN7V-43815 or Root_GN7V-46258 or Root_GN7V-53560 or Root_GN7V-59532 or Root_GN7V-60776 or Root_GN7V-63712

492. Root R RXN-11654 c (Root_RXN-11654_c)
   Root_CONIFERYL-ALDEHYDE + Root_NADPH + Root_PROTON -> Root_CONIFERYL-ALCOHOL + Root_NADP  (cytosol)
   Genes: Root_GN7V-46431 or Root_GN7V-62970 or Root_GN7V-55687 or Root_GN7V-54735 or Root_GN7V-54384 or Root_GN7V-41932

493. Root R 2.4.1.111-RXN c (Root_MNXR152097_c)
   Root_CONIFERYL-ALCOHOL + Root_CPD-12575 -> Root_CPD-1777 + Root_PROTON + Root_UDP  (cytosol)
   Genes: Root_GN7V-42717 or Root_GN7V-55129 or Root_GN7V-46804 or Root_GN7V-42579 or Root_GN7V-53610 or Root_GN7V-41356 or Root_GN7V-58566

494. Root R UDPKIN-RXN c (Root_MNXR101935_c)
   Root_ATP + Root_UDP -> Root_ADP + Root_UTP  (cytosol)
   Genes: Root_GN7V-52215 or Root_GN7V-45814 or Root_GN7V-63860 or Root_GN7V-56959

495. Root R DCDPKIN-RXN c (Root_MNXR101939_c)
   Root_ATP + Root_DCDP <-> Root_ADP + Root_DCTP  (cytosol)
   Genes: Root_GN7V-45814 or Root_GN7V-63860

496. Root R DGDPKIN-RXN c (Root_MNXR96118_c)
   Root_ATP + Root_DGDP <-> Root_ADP + Root_DGTP  (cytosol)
   Genes: Root_GN7V-45814 or Root_GN7V-63860

497. Root R DTDPKIN-RXN c (Root_MNXR101937_c)
   Root_ATP + Root_TDP <-> Root_ADP + Root_TTP  (cytosol)
   Genes: Root_GN7V-45814 or Root_GN7V-63860

498. Root R DTMPKI-RXN c (Root_MNXR97804_c)
   Root_ATP + Root_TMP <-> Root_ADP + Root_TDP  (cytosol)
   Genes: Root_GN7V-55791

499. Root R PHOSGLYPHOS-RXN c (Root_MNXR102538_c)
   Root_ATP + Root_G3P <-> Root_ADP + Root_DPG  (cytosol)
   Genes: Root_GN7V-41144 or Root_GN7V-48188 or Root_GN7V-48876 or Root_GN7V-51855 or Root_GN7V-54103 or Root_GN7V-62886

500. Root R RXN-10862 c (Root_MNXR96129_c)
   Root_ADP + Root_WATER -> Root_AMP + Root_PROTON + Root_Pi  (cytosol)
   Genes: Root_GN7V-45860 or Root_GN7V-61299 or Root_GN7V-61016 or Root_GN7V-63180 or Root_GN7V-52817 or Root_GN7V-43746 or Root_GN7V-52917

501. Root R RXN-15123 c (Root_MNXR114398_c)
   Root_CPD-16013 + Root_PROTON + Root_WATER -> Root_2-OXOBUTANOATE + Root_AMMONIUM  (cytosol)

502. TRN_AMMONIUM
   0.25 Nodule_ATP + Root_AMMONIUM + 0.25 Root_ATP -> 0.25 Nodule_ADP + Nodule_MNXM15 + 0.25 Nodule_MNXM1 + 0.25 Nodule_MNXM9 + 0.25 Root_ADP + 0.25 Root_PROTON + 0.25 Root_Pi  (cytosol)

503. Root R RXN-15127 c (Root_MNXR114399_c)
   Root_CPD-16015 + Root_PROTON + Root_WATER -> Root_AMMONIUM + Root_PYRUVATE  (cytosol)
   Genes: Root_GN7V-64685 or Root_GN7V-65708 or Root_GN7V-65952 or Root_GN7V-66224

504. R_NoduleBiomass
   902.249 Root_AMMONIUM + 54.6448 Root_ARG + 25.4211 Root_GLN + 14.419 Root_GLY + 21.9693 Root_HIS + 76.9815 Root_ILE + 22.8842 Root_L-ALPHA-ALANINE + 154.108 Root_LEU + 45.2176 Root_LYS + 0.002375 Root_MG+2 + 122808 Root_OXYGEN-MOLECULE + 1278.58 Root_PRO + 174.057 Root_Pi + 18.5337 Root_SER + 12429.1 Root_SUCROSE + 62.0465 Root_SULFATE + 98.803 Root_THR + 124.039 Root_VAL -> BiomassNodule  (cytosol)

505. Root R URUR-RXN c (Root_MNXR109676_c)
   Root_WATER + Root_CPD0-2298 <-> Root_AMMONIUM + Root_CPD-1091  (cytosol)

506. Root R UREIDOGLYCOLATE-HYDROLASE-RXN c (Root_MNXR105091_c)
   Root_CPD-1091 + 2 Root_PROTON + Root_WATER -> 2 Root_AMMONIUM + Root_CARBON-DIOXIDE + Root_GLYOX  (cytosol)
   Genes: Root_GN7V-43624 or Root_GN7V-47325 or Root_GN7V-60603

507. Root UREIDOGLYCOLATE-LYASE-RXN c (Root_MNXR106681_c)
   Root_CPD-1091 <-> Root_GLYOX + Root_UREA  (cytosol)

508. Root R UREASE-RXN c (Root_MNXR105153_c)
   2 Root_PROTON + Root_UREA + Root_WATER -> 2 Root_AMMONIUM + Root_CARBON-DIOXIDE  (cytosol)
   Genes: Root_GN7V-47082 or Root_GN7V-56355 or Root_GN7V-60414

509. Root R RXN-2581 c (Root_MNXR149637_c)
   Root_CPD-412 + Root_NADPH + Root_OXYGEN-MOLECULE + Root_PROTON -> Root_CAFFEOYLSHIKIMATE + Root_NADP + Root_WATER  (cytosol)

510. Root R ACONITATEDEHYDR-RXN c (Root_MNXR95386_c)
   Root_CIT <-> Root_CIS-ACONITATE + Root_WATER  (cytosol)
   Genes: Root_GN7V-65505 or Root_GN7V-65581 or Root_GN7V-66543 or Root_GN7V-66916 or Root_GN7V-42623 or Root_GN7V-46281 or Root_GN7V-52038 or Root_GN7V-54208 or Root_GN7V-55513 or Root_GN7V-56050 or Root_GN7V-56776 or Root_GN7V-58050 or Root_GN7V-58920 or Root_GN7V-60027

511. Root R ACONITATEHYDR-RXN c (Root_MNXR115664_c)
   Root_CIS-ACONITATE + Root_WATER -> Root_THREO-DS-ISO-CITRATE  (cytosol)
   Genes: Root_GN7V-52038 or Root_GN7V-58050 or Root_GN7V-56776 or Root_GN7V-60027 or Root_GN7V-42623 or Root_GN7V-55513 or Root_GN7V-65505 or Root_GN7V-65581 or Root_GN7V-66543 or Root_GN7V-66916 or Root_GN7V-46281 or Root_GN7V-54208 or Root_GN7V-56050 or Root_GN7V-58920

512. Root R AGMATINE-DEIMINASE-RXN c (Root_MNXR95529_c)
   Root_AGMATHINE + Root_WATER -> Root_AMMONIUM + Root_CPD-597  (cytosol)
   Genes: Root_GN7V-49418

513. Root R ALLANTOICASE-RXN c (Root_MNXR95767_c)
   Root_ALLANTOATE + Root_WATER -> Root_CPD-1091 + Root_UREA  (cytosol)

514. Root R ALLANTOINASE-RXN c (Root_MNXR107498_c)
   Root_S-ALLANTOIN + Root_WATER -> Root_ALLANTOATE + Root_PROTON  (cytosol)
   Genes: Root_GN7V-40679 or Root_GN7V-50323 or Root_GN7V-51072 or Root_GN7V-52599

515. Root R RXN-5461 c (Root_RXN-5461_c)
   Root_DTDP-DEOH-DEOXY-GLUCOSE + Root_NADPH + Root_PROTON -> Root_DTDP-RHAMNOSE + Root_NADP  (cytosol)
   Genes: Root_GN7V-50085 or Root_GN7V-49040 or Root_GN7V-63844

516. Root R DTDPRHAMSYNTHMULTI-RXN c (Root_DTDPRHAMSYNTHMULTI-RXN_c)
   Root_DTDP-RHAMNOSE + Root_NAD -> Root_DTDP-DEOH-DEOXY-GLUCOSE + Root_NADH + Root_PROTON  (cytosol)
   Genes: Root_GN7V-50085 or Root_GN7V-49040 or Root_GN7V-63844

517. Root R RXN-5481 c (Root_MNXR151311_c)
   Root_CPD-663 + Root_NADPH + Root_PROTON -> Root_NADP + Root_UDP-L-RHAMNOSE  (cytosol)
   Genes: Root_GN7V-50085 or Root_GN7V-49040 or Root_GN7V-63844

518. Root R RXN0-1483 c (Root_MNXR99561_c)
   4 Root_IRON(II) + Root_OXYGEN-MOLECULE + 4 Root_PROTON -> 4 Root_IRON(III) + 2 Root_WATER  (cytosol)
   Genes: Root_GN7V-41591 or Root_GN7V-43350 or Root_GN7V-43379 or Root_GN7V-45771 or Root_GN7V-49568 or Root_GN7V-51568 or Root_GN7V-53833 or Root_GN7V-54857 or Root_GN7V-55031 or Root_GN7V-55789 or Root_GN7V-56301 or Root_GN7V-59599 or Root_GN7V-63976 or Root_GN7V-64348

519. Root R APYRASE-RXN c (Root_MNXR96128_c)
   Root_ATP + 2 Root_WATER -> Root_AMP + 2 Root_PROTON + 2 Root_Pi  (cytosol)
   Genes: Root_GN7V-45860 or Root_GN7V-61299 or Root_GN7V-61016 or Root_GN7V-63180 or Root_GN7V-52817 or Root_GN7V-43746 or Root_GN7V-52917

520. Root R RXN0-5330-(NADP) c (Root_RXN0-5330-(NADP)_c)
   Root_NADPH + Root_PROTON + Root_Ubiquinones -> Root_NADP + Root_Ubiquinols  (cytosol)
   Genes: Root_GN7V-58428 or Root_GN7V-45650 or Root_GN7V-63423 or Root_GN7V-44520 or Root_GN7V-62194 or Root_GN7V-62049 or Root_GN7V-43963 or Root_GN7V-43845 or Root_GN7V-55833 or Root_GN7V-61933 or Root_GN7V-42805 or Root_GN7V-41653 or Root_GN7V-47605 or Root_GN7V-53288 or Root_GN7V-64914 or Root_GN7V-64985 or Root_GN7V-65231 or Root_GN7V-65255 or Root_GN7V-65277 or Root_GN7V-65322 or Root_GN7V-65435 or Root_GN7V-65471 or Root_GN7V-66053 or Root_GN7V-66880

521. Root R SAMDECARB-RXN c (Root_MNXR95455_c)
   Root_PROTON + Root_S-ADENOSYLMETHIONINE -> Root_CARBON-DIOXIDE + Root_S-ADENOSYLMETHIONINAMINE  (cytosol)
   Genes: Root_GN7V-40680 or Root_GN7V-43102 or Root_GN7V-54396 or Root_GN7V-55877 or Root_GN7V-56029 or Root_GN7V-57214 or Root_GN7V-57909 or Root_GN7V-61051 or Root_GN7V-63098

522. Root R SERINE--TRNA-LIGASE-RXN c (Root_MNXR123879_c)
   Root_ATP + Root_PROTON + Root_SER-tRNAs + Root_SER -> Root_AMP + Root_Charged-SER-tRNAs + Root_PPI  (cytosol)
   Genes: Root_GN7V-56926 or Root_GN7V-44638 or Root_GN7V-43547 or Root_GN7V-42738